Reactions with no subsystem in Bacillus pseudofirmus (strain OF4) (part 2 of 6)
Subsystem of Path2Models BMID000000141890, a genome-scale metabolic model of Bacillus pseudofirmus (strain OF4). It holds 784 reactions and 571 genes.

reaction | equation | compartment | EC | gene rule | PMID
RXN-14025 | UMP(2-) + H2O <=> uridine + phosphate | intracellular | - | MetaCyc_GJI9_665_MONOMER | -
MNXR6175_i | H2O + uridine <=> uracil + aldehydo-D-ribose | intracellular | 3.2.2.3 | MetaCyc_GJI9_359_MONOMER | -
MNXR24172_i | H2O + guanosine <=> aldehydo-D-ribose + guanine | intracellular | 3.2.2.1 | - | -
MNXR20082_i | H2O + adenosine <=> adenine + aldehydo-D-ribose | intracellular | 3.2.2.7 | MetaCyc_GJI9_2274_MONOMER | -
MNXR22786_i | H(+) + ribose-1-arsenate + dihydrolipoate <=> lipoate + aldehydo-D-ribose + arsenite(1-) | intracellular | - | MetaCyc_GJI9_2963_MONOMER | -
MNXR62118_i | H(+) + ADP + D-ribose 5-phosphate <=> aldehydo-D-ribose + ATP | intracellular | 2.7.1.15 | MetaCyc_GJI9_537_MONOMER or MetaCyc_GJI9_538_MONOMER or MetaCyc_GJI9_1395_MONOMER or MetaCyc_GJI9_3694_MONOMER | -
MNXR24255_i | beta-D-ribose <=> aldehydo-D-ribose | intracellular | - | - | -
MNXR5507_i | H2O + cytidine <=> aldehydo-D-ribose + cytosine | intracellular | 3.2.2.- | - | -
MNXR24028_i | H2O + arsenite(1-) + an oxidized glutaredoxin <=> a reduced glutaredoxin + arsenate(2-) | intracellular | 1.20.4.1 | MetaCyc_GJI9_2963_MONOMER | -
MNXR37677_i | purine ribonucleoside + arsenate(2-) <=> ribose-1-arsenate + purine nucleobase | intracellular | 2.4.2.1 | MetaCyc_GJI9_1422_MONOMER or MetaCyc_GJI9_1424_MONOMER | -
RXN-14029 | a purine 2'-deoxyribonucleoside: + phosphate <=> purine nucleobase + 2-deoxy-alpha-D-ribose 1-phosphate(2-) | intracellular | - | MetaCyc_GJI9_1422_MONOMER or MetaCyc_GJI9_1424_MONOMER | -
MNXR37237_i | purine ribonucleoside + phosphate <=> alpha-D-ribose 1-phosphate(2-) + purine nucleobase | intracellular | 2.4.2.1 | MetaCyc_GJI9_1422_MONOMER or MetaCyc_GJI9_1424_MONOMER | -
MNXR62083_i | H(+) + pyrimidine nucleoside + phosphate <=> alpha-D-ribose 1-phosphate(2-) + pyrimidine nucleobase | intracellular | 2.4.2.2 | MetaCyc_GJI9_1425_MONOMER | -
MNXR62751_i | H2O + a [lipoyl-carrier protein] N6-lipoyl-L-lysine <=> lipoate + lipoylprotein | intracellular | 3.5.1.- | - | -
MNXR24114_i | H(+) + an apo glycine-cleavage complex H protein + lipoate + ATP <=> diphosphate(3-) + AMP + a [glycine-cleavage complex H protein] N6-lipoyl-L-lysine | intracellular | 2.7.7.63 | MetaCyc_GJI9_1049_MONOMER or MetaCyc_GJI9_2743_MONOMER | -
MNXR62752_i | a [lipoyl-carrier protein] N6-lipoyl-L-lysine + glycine cleavage system lipoyl carrier <=> a [glycine-cleavage complex H protein] N6-lipoyl-L-lysine + lipoylprotein | intracellular | 2.3.1.200 | - | -
MNXR20389_i | glycine + a [glycine-cleavage complex H protein] N6-lipoyl-L-lysine <=> a [glycine-cleavage complex H protein] N6-aminomethyldihydrolipoyl-L-lysine + CO(2) | intracellular | 1.4.4.2 | MetaCyc_GJI9_2747_MONOMER or MetaCyc_GJI9_2745_MONOMER or MetaCyc_GJI9_2746_MONOMER | -
MNXR20390_i | a [glycine-cleavage complex H protein] N6-aminomethyldihydrolipoyl-L-lysine + (6S)-5,6,7,8-tetrahydrofolate <=> a [glycine-cleavage complex H protein] N6-dihydrolipoyl-L-lysine + NH4(+) + (6R)-5,10-methylenetetrahydrofolate | intracellular | 2.1.2.10 | MetaCyc_GJI9_2747_MONOMER | -
MNXR23378_i | H(+) + NADH(2-) + a [glycine-cleavage complex H protein] N6-lipoyl-L-lysine <=> a [glycine-cleavage complex H protein] N6-dihydrolipoyl-L-lysine + NAD(+) | intracellular | 1.8.1.4 | MetaCyc_GJI9_2747_MONOMER | -
RXN66-478 | phytol + NAD(+) <=> phytenal: C20H38O + NADH(2-) + H(+) | intracellular | - | MetaCyc_GJI9_4327_MONOMER or MetaCyc_GJI9_948_MONOMER or MetaCyc_GJI9_3465_MONOMER | -
3-Methylbutanol:NAD(P) oxidoreductase | H(+) + NADH(2-) + 3-methylbutanal <=> isoamylol + NAD(+) | intracellular | 1.1.1.1, 1.1.1.265 | MetaCyc_GJI9_4327_MONOMER or MetaCyc_GJI9_948_MONOMER or MetaCyc_GJI9_3465_MONOMER | -
MNXR63156_i | H(+) + NADH(2-) + isobutyryl-CoA <=> CoA + isobutyraldehyde + NAD(+) | intracellular | 1.2.1.10 | MetaCyc_GJI9_988_MONOMER | -
MNXR22890_i | H(+) + NADH(2-) + isobutyraldehyde <=> isobutanol + NAD(+) | intracellular | 1.1.1.1 | MetaCyc_GJI9_4327_MONOMER or MetaCyc_GJI9_948_MONOMER or MetaCyc_GJI9_3465_MONOMER | -
hydrogen:NAD+, ferredoxin oxidoreductase | 5 H(+) + NADH(2-) + 2 reduced ferredoxin <=> 2 oxidized ferredoxin + NAD(+) + 2 H2 | intracellular | 1.12.1.4 | MetaCyc_GJI9_2669_MONOMER or MetaCyc_GJI9_2670_MONOMER | -
hydrogen:ferredoxin oxidoreductase | 2 H(+) + reduced ferredoxin <=> oxidized ferredoxin + H2 | intracellular | 1.12.7.2, 1.12.99.- | MetaCyc_GJI9_2669_MONOMER or MetaCyc_GJI9_2670_MONOMER | -
MNXR57132_i | H(+) + CO(2) + reduced ferredoxin <=> oxidized ferredoxin + H2O + carbon monoxide | intracellular | 1.2.7.4 | - | -
MNXR57577_i | 3 H(+) + 5'-deoxyadenosine + formate + L-methionine zwitterion + 4-amino-2-methyl-5-phosphonatomethylpyrimidine(2-) + carbon monoxide <=> S-adenosyl-L-methionine + 5-amino-1-(5-phosphonato-D-ribosyl)imidazol-3-ium | intracellular | 4.1.99.17 | MetaCyc_GJI9_3916_MONOMER | -
MNXR49698_i | S-adenosyl-L-homocysteine + a methylated methyl acceptor <=> S-adenosyl-L-methionine + a demethylated methyl acceptor | intracellular | 2.1.1.- | - | -
MNXR710_i | H(+) + S-adenosyl-L-homocysteine + menaquinol-8 <=> S-adenosyl-L-methionine + 2-demethylmenaquinol-8 | intracellular | 2.1.1.163 | MetaCyc_GJI9_1550_MONOMER or MetaCyc_GJI9_2513_MONOMER or MetaCyc_GJI9_3977_MONOMER | -
MNXR19339_i | S-adenosyl-L-homocysteine + a protein c-terminal s-farnesyl-l-cysteine methyl ester <=> S-adenosyl-L-methionine + a protein c-terminal S-farnesyl-L-cysteine | intracellular | 2.1.1.100 | MetaCyc_GJI9_378_MONOMER | -
MNXR6043_i | S-adenosyl-L-homocysteine + precorrin-2(7-) <=> S-adenosyl-L-methionine + precorrin-1(8-) | intracellular | 2.1.1.107 | MetaCyc_GJI9_1158_MONOMER | -
S-adenosyl-L-methionine:uroporphyrinogen-III C-methyltransferase | H(+) + S-adenosyl-L-homocysteine + precorrin-1(8-) <=> S-adenosyl-L-methionine + uroporphyrinogen III(8-) | intracellular | 2.1.1.107 | MetaCyc_GJI9_1355_MONOMER | -
MNXR5286_i | H(+) + 2 S-adenosyl-L-homocysteine + precorrin-2(7-) <=> 2 S-adenosyl-L-methionine + uroporphyrinogen III(8-) | intracellular | 2.1.1.107 | MetaCyc_GJI9_1158_MONOMER | -
MNXR57390_i | H(+) + 5-methylcytosine967 in 16S rRNA + S-adenosyl-L-homocysteine <=> cytosine967 in 16S rRNA + S-adenosyl-L-methionine | intracellular | 2.1.1.176 | MetaCyc_GJI9_2498_MONOMER | -
MNXR24116_i | H(+) + S-adenosyl-L-homocysteine + a [protein]-N5-methyl-L-glutamine <=> S-adenosyl-L-methionine + a [protein]-L-glutamine | intracellular | - | MetaCyc_GJI9_3813_MONOMER | -
MNXR61515_i | an alkylamine + a [protein]-L-glutamine <=> NH4(+) + a protein-N5-alkylglutamine | intracellular | 2.3.2.13 | MetaCyc_GJI9_3281_MONOMER | -
MNXR62931_i | H(+) + 2-iminoacetate + H2O <=> NH4(+) + glyoxylate | intracellular | 1.4.3.19 | - | -
MNXR22522_i | 2 H2O + acetyl-CoA(4-) <=> 5 H(+) + CoA + glyoxylate | intracellular | - | - | -
sarcosine:oxygen oxidoreductase (deaminating) | H2O + sarcosine + dioxygen <=> hydrogen peroxide + methylammonium + glyoxylate | intracellular | 1.4.3.19 | MetaCyc_GJI9_1280_MONOMER | -
N-ethylglycine:oxygen oxidoreductase (deaminating) | H2O + N-ethylglycine zwitterion + dioxygen <=> hydrogen peroxide + glyoxylate + ethylamine | intracellular | 1.4.3.19 | MetaCyc_GJI9_1280_MONOMER | -
MNXR3074_i | D-threo-isocitrate(3-) <=> succinate(2-) + glyoxylate | intracellular | 4.1.3.1 | MetaCyc_GJI9_2647_MONOMER | -
R02508 | H(+) + succinate(2-) + cystathionine <=> L-cysteine zwitterion + O-succinyl-L-homoserinate(1-) | intracellular | 2.5.1.48 | BpOF4_15295 or BpOF4_15860 | -
MNXR20243_i | O-phosphonato-L-homoserine(2-) + L-cysteine zwitterion <=> L-cystathionine dizwitterion + phosphate | intracellular | 2.5.1.- | MetaCyc_GJI9_295_MONOMER or MetaCyc_GJI9_1529_MONOMER | -
MNXR24160_i | L-cysteine zwitterion + an L-cysteine desulfurase <=> L-alanine zwitterion + an [L-cysteine desulfurase]-S-sulfanyl-L-cysteine | intracellular | 2.8.1.7 | MetaCyc_GJI9_1775_MONOMER or MetaCyc_GJI9_3437_MONOMER or MetaCyc_GJI9_546_MONOMER | -
MNXR22265_i | AMP + an L-cysteine desulfurase + a thiocarboxy-adenylated-[ThiS-Protein] <=> an [L-cysteine desulfurase]-S-sulfanyl-L-cysteine + a carboxy-adenylated-[ThiS sulfur-carrier protein] | intracellular | - | - | -
MNXR49618_i | an L-cysteine desulfurase + S-sulfanyl-[acceptor] <=> an [L-cysteine desulfurase]-S-sulfanyl-L-cysteine + a sulfur acceptor | intracellular | - | MetaCyc_GJI9_1775_MONOMER or MetaCyc_GJI9_546_MONOMER | -
MNXR62633_i | H(+) + L-cysteine zwitterion + a sulfur acceptor <=> L-alanine zwitterion + S-sulfanyl-[acceptor] | intracellular | 2.8.1.7 | MetaCyc_GJI9_1775_MONOMER or MetaCyc_GJI9_546_MONOMER | -
MNXR49860_i | H(+) + S-adenosyl-L-homocysteine + 5'-deoxyadenosine + L-methionine zwitterion + an unsulfurated sulfur acceptor + 2-methylthio-N-6-isopentyl adenosine-37 tRNA <=> 2 S-adenosyl-L-methionine + N-6-isopentyl adenosine-37 tRNA + S-sulfanyl-[acceptor] | intracellular | 2.8.1.- | MetaCyc_GJI9_2366_MONOMER | -
MNXR49040_i | H(+) + biotin + 2 5'-deoxyadenosine + 2 L-methionine zwitterion + an unsulfurated sulfur acceptor <=> dethiobiotin(1-) + 2 S-adenosyl-L-methionine + S-sulfanyl-[acceptor] | intracellular | 2.8.1.6 | MetaCyc_GJI9_2653_MONOMER | -
S-adenosyl-L-methionine:fluoride adenosyltransferase | 5'-deoxy-5'-fluoroadenosine + L-methionine zwitterion <=> S-adenosyl-L-methionine + fluoride | intracellular | 2.5.1.63 | - | -
MNXR63990_i | 2 5'-deoxyadenosine + 2 L-methionine zwitterion + a [lipoyl-carrier protein] N6-lipoyl-L-lysine <=> 2 S-adenosyl-L-methionine + a [lipoyl-carrier protein] N6-octanoyl-L-lysine + 2 hydrogen sulfide | intracellular | 2.8.1.8 | MetaCyc_GJI9_3422_MONOMER | -
MNXR63989_i | an octanoyl-[acp] + lipoylprotein <=> a [lipoyl-carrier protein] N6-octanoyl-L-lysine + holo-[acyl-carrier protein] | intracellular | 2.3.1.181 | - | -
MNXR63877_i | ATP + octanoate + lipoylprotein <=> diphosphate(3-) + AMP + a [lipoyl-carrier protein] N6-octanoyl-L-lysine | intracellular | - | MetaCyc_GJI9_1049_MONOMER | -
MNXR20784_i | H(+) + canavaninosuccinate + diphosphate(3-) + AMP <=> O-ureidohomoserine + ATP + L-aspartate(1-) | intracellular | 6.3.4.5 | MetaCyc_GJI9_3125_MONOMER | -
MNXR36924_i | an L-amino acid + L-aspartate(1-) <=> a dipetide with aspartate at N-terminal + H2O | intracellular | 3.4.13.21 | MetaCyc_GJI9_2282_MONOMER | -
MNXR20176_i | a biotinylated [BCCP monomer] + diphosphate(3-) + AMP <=> a [biotin-carboxyl-carrier protein monomer] + ATP + biotin | intracellular | 6.3.4.15 | MetaCyc_GJI9_1588_MONOMER | -
MNXR24844_i | ATP + a tRNA precursor + 2 CTP(3-) <=> 3 diphosphate(3-) + a tRNA containing a 3' CCA end | intracellular | 2.7.7.72 | MetaCyc_GJI9_1587_MONOMER | -
MNXR64146_i | diphosphate(3-) + AMP + a (R)-2-hydroxy straight chain 2,3,4-saturated fatty acyl CoA <=> CoA + ATP + a (R)-2-hydroxy straight chain 2,3,4-saturated fatty acid | intracellular | 6.2.1.- | - | -
MNXR62383_i | Geranylgeranyl diphosphate + 3 Isopentenyl diphosphate <=> 3 diphosphate(3-) + all-trans-Heptaprenyl diphosphate | intracellular | 2.5.1.- | MetaCyc_GJI9_1549_MONOMER or MetaCyc_GJI9_1554_MONOMER | -
MNXR24017_i | diphosphate(3-) + a carboxy-adenylated-[ThiS sulfur-carrier protein] <=> a ThiS sulfur-carrier protein + ATP | intracellular | 2.7.7.73 | - | -
MNXR24802_i | 2-iminoacetate + 1-deoxy-D-xylulose 5-phosphate(2-) + a thiocarboxy-adenylated-[ThiS-Protein] <=> a ThiS sulfur-carrier protein + 2 H2O + (R,Z)- 2-(2-carboxy-4-methylthiazol-5(2H)-ylidene)ethyl phosphate | intracellular | 2.8.1.10 | MetaCyc_GJI9_1279_MONOMER | -
MNXR62641_i | 2 H(+) + 2-Methyl-4-amino-5-hydroxymethylpyrimidine diphosphate + (R,Z)- 2-(2-carboxy-4-methylthiazol-5(2H)-ylidene)ethyl phosphate <=> diphosphate(3-) + CO(2) + thiamine(1+) monophosphate(2-) | intracellular | 2.5.1.3 | MetaCyc_GJI9_1277_MONOMER | -
MNXR22038_i | H(+) + a reduced hydrogenase 3 + CO(2) <=> an oxidized hydrogenase 3 + formate | intracellular | - | MetaCyc_GJI9_2679_MONOMER | -
MNXR62576_i | 2 H(+) + a reduced hydrogenase 3 <=> an oxidized hydrogenase 3 + H2 | intracellular | - | - | -
R09094 | H(+) + formate <=> CO(2) + H2 | intracellular | - | MetaCyc_GJI9_3520_MONOMER | -
MNXR3069_i | D-threo-isocitrate(3-) + NADP(+) <=> CO(2) + 2-oxoglutarate + NADPH | intracellular | 1.1.1.42 | MetaCyc_GJI9_3101_MONOMER | -
MNXR19607_i | 2 H(+) + a [2-oxoglutarate dehydrogenase E2 protein] N6-lipoyl-L-lysine + 2-oxoglutarate <=> a [2-oxoglutarate dehydrogenase E2 protein] N6-S-succinyldihydrolipoyl-L-lysine + CO(2) | intracellular | 1.2.4.2 | MetaCyc_GJI9_2245_MONOMER | -
MNXR63852_i | H(+) + a [2-oxoglutarate dehydrogenase E2 protein] N6-dihydrolipoyl-L-lysine + succinyl-CoA <=> CoA + a [2-oxoglutarate dehydrogenase E2 protein] N6-S-succinyldihydrolipoyl-L-lysine | intracellular | 2.3.1.61 | MetaCyc_GJI9_2244_MONOMER | -
MNXR62640_i | 2 H(+) + 2-Methyl-4-amino-5-hydroxymethylpyrimidine diphosphate + 2-(2-carboxy-4-methylthiazol-5-yl)ethyl phosphate <=> diphosphate(3-) + CO(2) + thiamine(1+) monophosphate(2-) | intracellular | 2.5.1.3 | MetaCyc_GJI9_1277_MONOMER | -
MNXR11510_i | 2 H(+) + urea-1-carboxylate + ADP + phosphate <=> urea + CO(2) + H2O + ATP | intracellular | 6.3.4.6 | - | -
MNXR22886_i | H(+) + 3-methyl-2-oxobutanoate <=> CO(2) + isobutyraldehyde | intracellular | 4.1.1.72 | MetaCyc_GJI9_3033_MONOMER | -
MNXR22552_i | NADH(2-) + CO(2) + D-ribulose 5-phosphate(2-) <=> 6-phosphonatooxy-D-gluconate + NAD(+) | intracellular | 1.1.1.- | - | -
MNXR22689_i | H(+) + NADH(2-) + 3-indoleglycolaldehyde <=> NAD(+) + indole-3-glycol | intracellular | 1.1.1.1 | MetaCyc_GJI9_4327_MONOMER or MetaCyc_GJI9_948_MONOMER or MetaCyc_GJI9_3465_MONOMER | -
MNXR22908_i | H(+) + NADH(2-) + 2-methylbutanal <=> 2-methylbutan-1-ol + NAD(+) | intracellular | 1.1.1.1 | MetaCyc_GJI9_4327_MONOMER or MetaCyc_GJI9_948_MONOMER or MetaCyc_GJI9_3465_MONOMER | -
MNXR26379_i | 2 H(+) + NADH(2-) + urate <=> 9H-xanthine + H2O + NAD(+) | intracellular | 1.17.1.4 | - | -
MNXR21032_i | H(+) + NADH(2-) + (5-hydroxyindol-3-yl)acetaldehyde <=> NAD(+) + 5-hydroxytryptophol | intracellular | 1.1.1.1 | MetaCyc_GJI9_4327_MONOMER or MetaCyc_GJI9_948_MONOMER or MetaCyc_GJI9_3465_MONOMER | -
MNXR37190_i | H(+) + NADH(2-) + beta-D-fructofuranose 6-phosphate(2-) <=> NAD(+) + D-mannitol 1-phosphate | intracellular | 1.1.1.17 | MetaCyc_GJI9_3453_MONOMER | -
Cyclopentanol:NAD+ oxidoreductase | H(+) + NADH(2-) + cyclopentanone <=> cyclopentanol + NAD(+) | intracellular | 1.1.1.163, 1.1.1.245 | MetaCyc_GJI9_1997_MONOMER | -
MNXR22324_i | H(+) + NADH(2-) + 3,22-dioxochol-4-en-24-oyl-CoA <=> NAD(+) + 22-hydroxy-3-oxochol-4-en-24-oyl-CoA | intracellular | 1.1.1.35 | MetaCyc_GJI9_1178_MONOMER or MetaCyc_GJI9_3450_MONOMER | -
MNXR62429_i | H(+) + NADH(2-) + acetoacetyl-CoA <=> (S)-3-hydroxybutanoyl-CoA(4-) + NAD(+) | intracellular | 1.1.1.35 | MetaCyc_GJI9_1178_MONOMER or MetaCyc_GJI9_3450_MONOMER | -
MNXR61626_i | H(+) + NADPH + acetoacetyl-CoA <=> (S)-3-hydroxybutanoyl-CoA(4-) + NADP(+) | intracellular | 1.1.1.157 | MetaCyc_GJI9_3833_MONOMER | -
MNXR62989_i | H(+) + NADPH + 3-oxo-docosapentaenoyl-CoA <=> NADP(+) + 3-hydroxy-docosapentaenoyl-CoA | intracellular | 1.1.1.100 | MetaCyc_GJI9_618_MONOMER or MetaCyc_GJI9_1183_MONOMER or MetaCyc_GJI9_1691_MONOMER or MetaCyc_GJI9_2384_MONOMER or MetaCyc_GJI9_2482_MONOMER or MetaCyc_GJI9_2906_MONOMER or MetaCyc_GJI9_3285_MONOMER | -
MNXR63636_i | H(+) + NADPH + succinyl-CoA <=> CoA + 4-oxobutanoate + NADP(+) | intracellular | 1.2.1.76 | MetaCyc_GJI9_667_MONOMER | -
MNXR5632_i | H(+) + oxalatosuccinate(3-) + NADPH <=> D-threo-isocitrate(3-) + NADP(+) | intracellular | 1.1.1.-, 1.1.1.42 | MetaCyc_GJI9_3101_MONOMER | -
MNXR444_i | H2O + cis-aconitate(3-) <=> D-threo-isocitrate(3-) | intracellular | 4.2.1.3 | MetaCyc_GJI9_2316_MONOMER | -
RXN-14047 | citrate <=> D-threo-isocitrate(3-) | intracellular | - | MetaCyc_GJI9_2316_MONOMER | -
MNXR62581_i | H(+) + plastoquinone-9 + NADPH <=> plastoquinol-9 + NADP(+) | intracellular | 1.6.5.2 | MetaCyc_GJI9_620_MONOMER | -
MNXR22015_i | plastoquinol-9 + 9,9',15-tri-cis-zeta-carotene <=> plastoquinone-9 + 15,9'-di-cis-phytofluene | intracellular | 1.3.5.5 | MetaCyc_GJI9_1380_MONOMER or MetaCyc_GJI9_1381_MONOMER or MetaCyc_GJI9_1383_MONOMER | -
MNXR22014_i | plastoquinol-9 + 15,9'-di-cis-phytofluene <=> plastoquinone-9 + 15-cis-phytoene | intracellular | 1.3.5.5 | MetaCyc_GJI9_1380_MONOMER or MetaCyc_GJI9_1381_MONOMER or MetaCyc_GJI9_1383_MONOMER | -
MNXR21412_i | 2 plastoquinol-9 + 9,9',15-tri-cis-zeta-carotene <=> 2 plastoquinone-9 + 15-cis-phytoene | intracellular | 1.3.5.5 | MetaCyc_GJI9_1380_MONOMER or MetaCyc_GJI9_1381_MONOMER or MetaCyc_GJI9_1383_MONOMER | -
MNXR62927_i | 2 trans,trans,cis-Geranylgeranyl diphosphate <=> 2 diphosphate(3-) + 15-cis-phytoene | intracellular | 2.5.1.32 | MetaCyc_GJI9_1382_MONOMER | -
MNXR24304_i | diphosphate(3-) + AMP + MONOMER0-4166 + phosphate <=> carbamoyl phosphate(2-) + EG10487-MONOMER + ATP | intracellular | 2.1.3.- | MetaCyc_GJI9_2675_MONOMER | -
R07641 | 2 H(+) + carbamoyl phosphate(2-) + 2 ADP + phosphate <=> NH4(+) + 2 ATP + bicarbonate | intracellular | 6.3.4.16, 6.3.5.5 | MetaCyc_GJI9_2518_MONOMER or MetaCyc_GJI9_2519_MONOMER or MetaCyc_GJI9_2860_MONOMER or MetaCyc_GJI9_2861_MONOMER | -
MNXR62331_i | H(+) + NADH(2-) + bicarbonate + propanoyl-CoA <=> CoA + H2O + NAD(+) + (S)-methylmalonate semialdehyde | intracellular | 1.2.1.27 | - | -
RXN-14056 | (R)-methylmalonate-semialdehyde <=> (S)-methylmalonate semialdehyde | intracellular | - | - | -
MNXR21331_i | H(+) + NADH(2-) + 4-hydroxybenzoyl-acetyl-CoA <=> 3-(4-hydroxyphenyl)-3-hydroxy-propionyl-CoA + NAD(+) | intracellular | 1.1.1.35 | MetaCyc_GJI9_1178_MONOMER or MetaCyc_GJI9_3450_MONOMER | -
MNXR21330_i | H2O + 4-coumaroyl-CoA <=> 3-(4-hydroxyphenyl)-3-hydroxy-propionyl-CoA | intracellular | 4.2.1.17 | MetaCyc_GJI9_1184_MONOMER or MetaCyc_GJI9_2563_MONOMER or MetaCyc_GJI9_3865_MONOMER or MetaCyc_GJI9_730_MONOMER or MetaCyc_GJI9_1179_MONOMER or MetaCyc_GJI9_3061_MONOMER | -
MNXR62629_i | H(+) + NADH(2-) + 3-oxohexanoyl-CoA <=> (S)-3-hydroxyhexanoyl-CoA + NAD(+) | intracellular | 1.1.1.35 | MetaCyc_GJI9_1178_MONOMER or MetaCyc_GJI9_3450_MONOMER | -
MNXR62610_i | H(+) + NADH(2-) + 3-oxodecanoyl-CoA <=> (S)-3-hydroxydecanoyl-CoA + NAD(+) | intracellular | 1.1.1.35 | MetaCyc_GJI9_1178_MONOMER or MetaCyc_GJI9_3450_MONOMER | -
MNXR22345_i | H(+) + NADH(2-) + 3-[(3aS,4S,5R,7aS)-5-hydroxy-7a-methyl-1-oxo-octahydro-1H-inden-4-yl]-3-oxopropanoyl-CoA <=> NAD(+) + 3-[(3aS,4S,5R,7aS)-5-hydroxy-7a-methyl-1-oxo-octahydro-1H-inden-4-yl]-3-hydroxypropanoyl-CoA | intracellular | 1.1.1.35 | MetaCyc_GJI9_1178_MONOMER or MetaCyc_GJI9_3450_MONOMER | -
MNXR22344_i | H2O + (2E)-3-[(3aS,4S,5R,7aS)-5-hydroxy-7a-methyl-1-oxo-octahydro-1H-inden-4-yl]prop-2-enoyl-CoA <=> 3-[(3aS,4S,5R,7aS)-5-hydroxy-7a-methyl-1-oxo-octahydro-1H-inden-4-yl]-3-hydroxypropanoyl-CoA | intracellular | 4.2.1.- | - | -
MNXR20704_i | H2O + octanal + NAD(+) <=> 2 H(+) + NADH(2-) + octanoate | intracellular | 1.2.1.3 | MetaCyc_GJI9_4328_MONOMER or MetaCyc_GJI9_511_MONOMER or MetaCyc_GJI9_554_MONOMER or MetaCyc_GJI9_977_MONOMER or MetaCyc_GJI9_1718_MONOMER or MetaCyc_GJI9_1848_MONOMER or MetaCyc_GJI9_3931_MONOMER | -
MNXR9877_i | 2 H(+) + AMP + NMNH <=> NADH(2-) + H2O | intracellular | 3.6.1.18, 3.6.1.22, 3.6.1.9 | MetaCyc_GJI9_1464_MONOMER | -
MNXR22320_i | H(+) + NADH(2-) + 3,24-dioxocholest-4-en-26-oyl-CoA <=> NAD(+) + 24-hydroxy-3-oxocholest-4-en-26-oyl-CoA | intracellular | 1.1.1.35 | MetaCyc_GJI9_1178_MONOMER or MetaCyc_GJI9_3450_MONOMER | -
MNXR61444_i | H(+) + NADH(2-) + 3-oxo-fatty acyl-CoA(4-) <=> a (3S)-3-hydroxyacyl-CoA + NAD(+) | intracellular | 1.1.1.211, 1.1.1.35 | MetaCyc_GJI9_1178_MONOMER or MetaCyc_GJI9_3450_MONOMER | -
MNXR20333_i | H2O + a trans-2-enoyl-CoA <=> a (3S)-3-hydroxyacyl-CoA | intracellular | 4.2.1.17, 4.2.1.74 | MetaCyc_GJI9_1184_MONOMER or MetaCyc_GJI9_2563_MONOMER or MetaCyc_GJI9_3865_MONOMER or MetaCyc_GJI9_730_MONOMER or MetaCyc_GJI9_1179_MONOMER or MetaCyc_GJI9_3061_MONOMER | -
MNXR20609_i | a (3R)-3-hydroxyacyl-CoA <=> a (3S)-3-hydroxyacyl-CoA | intracellular | 5.1.2.3 | - | -
MNXR62675_i | H(+) + NADH(2-) + propanoyl-CoA <=> CoA + NAD(+) + propanal | intracellular | 1.2.1.- | MetaCyc_GJI9_988_MONOMER | -
MNXR61938_i | DNA + NAD(+) + (deoxynucleotides)(m) <=> AMP + beta-nicotinamide D-ribonucleotide + (deoxynucleotides)(m) | intracellular | 6.5.1.2 | MetaCyc_GJI9_424_MONOMER | -
MNXR61937_i | diphosphate(3-) + AMP + deoxyribonucleotide <=> deoxyribonucleotide + ATP + (deoxynucleotides)(m) | intracellular | 6.5.1.1 | MetaCyc_GJI9_4045_MONOMER or MetaCyc_GJI9_2151_MONOMER | -
MNXR23953_i | H(+) + NADH(2-) + a trans tetradec-2-enoyl-[acp] <=> a myristoyl-[acp] + NAD(+) | intracellular | 1.3.1.9 | MetaCyc_GJI9_2790_MONOMER | -
MNXR37885_i | CO(2) + a 3-oxo-palmitoyl-[acp] + holo-[acyl-carrier protein] <=> a myristoyl-[acp] + a malonyl-[acp] | intracellular | 2.3.1.41 | - | -
MNXR23880_i | H(+) + NADPH + a trans tetradec-2-enoyl-[acp] <=> NADP(+) + a myristoyl-[acp] | intracellular | 1.3.1.39 | - | -
MNXR63797_i | H(+) + a myristoyl-[acp] + malonyl-CoA <=> CoA + CO(2) + a 3-oxo-palmitoyl-[acp] | intracellular | 2.3.1.41 | MetaCyc_GJI9_769_MONOMER | -
MNXR23882_i | H(+) + NADPH + a 3-oxo-palmitoyl-[acp] <=> an (R)-3-hydroxypalmitoyl-[acp] + NADP(+) | intracellular | 1.1.1.100 | MetaCyc_GJI9_618_MONOMER or MetaCyc_GJI9_769_MONOMER or MetaCyc_GJI9_1183_MONOMER or MetaCyc_GJI9_1691_MONOMER or MetaCyc_GJI9_2384_MONOMER or MetaCyc_GJI9_2482_MONOMER or MetaCyc_GJI9_2906_MONOMER or MetaCyc_GJI9_3285_MONOMER | -
MNXR20008_i | H2O + a trans hexadecenoyl-[acp] <=> an (R)-3-hydroxypalmitoyl-[acp] | intracellular | 4.2.1.59 | MetaCyc_GJI9_769_MONOMER | -
D-Gluconate:NADP+ 5-oxidoreductase | H(+) + NADPH + 5-dehydro-D-gluconate <=> D-gluconate + NADP(+) | intracellular | 1.1.1.69 | MetaCyc_GJI9_1175_MONOMER | -
S-(hydroxymethyl)glutathione:NADP+ oxidoreductase | H(+) + NADPH + S-formylglutathionate(1-) <=> S-(hydroxymethyl)glutathione(1-) + NADP(+) | intracellular | 1.1.1.284 | MetaCyc_GJI9_3201_MONOMER | -
MNXR63284_i | H(+) + NADPH + acetoacetyl-CoA <=> (R)-3-hydroxybutanoyl-CoA(4-) + NADP(+) | intracellular | 1.1.1.36 | MetaCyc_GJI9_2164_MONOMER | -
MNXR3146_i | H(+) + (S)-2-hydroxy-2-ethyl-3-oxobutanoate + NADPH <=> (2R,3R)-2,3-dihydroxy-3-methylpentanoate + NADP(+) | intracellular | 1.1.1.86 | MetaCyc_GJI9_3031_MONOMER | -
MNXR62516_i | H(+) + H(+) + apo-4'-lycopenoate + NADPH <=> apo-4'-lycopenal + H2O + NADP(+) | intracellular | 1.2.1.- | MetaCyc_GJI9_4328_MONOMER or MetaCyc_GJI9_511_MONOMER or MetaCyc_GJI9_554_MONOMER or MetaCyc_GJI9_977_MONOMER or MetaCyc_GJI9_1718_MONOMER or MetaCyc_GJI9_1848_MONOMER or MetaCyc_GJI9_3931_MONOMER | -
3-succinoylsemialdehyde-pyridine dehydrogenase | 2 H(+) + NADPH + 4-oxo-4-(pyridin-3-yl)butanoate <=> 4-oxo-4-(pyridin-3-yl)butanal + H2O + NADP(+) | intracellular | 1.2.1.83 | - | -
pesudooxynicotine oxidase | H2O + dioxygen + pseudooxynicotine <=> 4-oxo-4-(pyridin-3-yl)butanal + hydrogen peroxide + methylammonium | intracellular | 1.4.3.24 | - | -
RXN-14023 | glycolaldehyde + H(+) + NADPH <=> ethylene glycol + NADP(+) | intracellular | - | MetaCyc_GJI9_4328_MONOMER or MetaCyc_GJI9_511_MONOMER or MetaCyc_GJI9_554_MONOMER or MetaCyc_GJI9_977_MONOMER or MetaCyc_GJI9_1718_MONOMER or MetaCyc_GJI9_1848_MONOMER or MetaCyc_GJI9_3931_MONOMER | -
MNXR21512_i | H(+) + an enoylpimelyl-[acp] methyl ester + NADPH <=> a pimelyl-[acp] methyl ester + NADP(+) | intracellular | 1.3.1.10 | MetaCyc_GJI9_623_MONOMER | -
MNXR21513_i | H(+) + a pimelyl-[acp] + methanol <=> a pimelyl-[acp] methyl ester + H2O | intracellular | 3.1.1.85 | - | -
Acyl-[acyl-carrier protein]:NADP+ oxidoreductase | H(+) + a trans-2-enoyl-[acyl-carrier protein] + NADPH <=> NADP(+) + acyl-[acyl-carrier protein] | intracellular | 1.3.1.10, 1.3.1.39 | MetaCyc_GJI9_623_MONOMER | -
acyl-ACP:1-acyl-sn-glycerol-3-phosphate 2-O-acyltransferase | a 1,2-diacylglycerol-3-phosphate + holo-[acyl-carrier protein] <=> 1-acyl-sn-glycerol 3-phosphate + acyl-[acyl-carrier protein] | intracellular | 2.3.1.51 | MetaCyc_GJI9_1385_MONOMER or MetaCyc_GJI9_1536_MONOMER | -
MNXR63931_i | a 1,2-diacylglycerol-3-phosphate + holo-[acyl-carrier protein] <=> 1-acyl-sn-glycerol 3-phosphate + a 2,3,4-saturated fatty acyl-[acp] | intracellular | 2.3.1.51 | - | -
MNXR20331_i | H(+) + a trans-2-enoyl-[acyl-carrier protein] + NADPH <=> NADP(+) + a 2,3,4-saturated fatty acyl-[acp] | intracellular | 1.3.1.10 | MetaCyc_GJI9_769_MONOMER | -
MNXR20330_i | H(+) + NADH(2-) + a trans-2-enoyl-[acyl-carrier protein] <=> a 2,3,4-saturated fatty acyl-[acp] + NAD(+) | intracellular | 1.3.1.9 | MetaCyc_GJI9_2790_MONOMER | -
MNXR36837_i | CO(2) + a 3-oxoacyl-[acp] + holo-[acyl-carrier protein] <=> a 2,3,4-saturated fatty acyl-[acp] + a malonyl-[acp] | intracellular | 2.3.1.41 | MetaCyc_GJI9_769_MONOMER or MetaCyc_GJI9_2845_MONOMER | -
MNXR62017_i | H(+) + holo-[acyl-carrier protein] + malonyl-CoA <=> CoA + a malonyl-[acp] | intracellular | 2.3.1.39 | MetaCyc_GJI9_769_MONOMER or MetaCyc_GJI9_2483_MONOMER | -
MNXR62388_i | a 3-oxo-glutaryl-[acp] methyl ester + CoA + CO(2) <=> a malonyl-[acp] + malonyl-CoA methyl ester | intracellular | 2.3.1.180 | MetaCyc_GJI9_2846_MONOMER | -
MNXR19386_i | CoA + CO(2) + an acetoacetyl-[acp] <=> acetyl-CoA(4-) + a malonyl-[acp] | intracellular | 2.3.1.180 | MetaCyc_GJI9_2845_MONOMER or MetaCyc_GJI9_2846_MONOMER | -
MNXR47463_i | CO(2) + an acetoacetyl-[acp] + holo-[acyl-carrier protein] <=> acetyl-[acyl-carrier protein] + a malonyl-[acp] | intracellular | 2.3.1.41 | MetaCyc_GJI9_769_MONOMER or MetaCyc_GJI9_2845_MONOMER | -
MNXR24531_i | CoA + CO(2) + a 3-oxo-behenoyl-[acp] <=> icosanoyl-CoA(4-) + a malonyl-[acp] | intracellular | 2.3.1.41 | MetaCyc_GJI9_2845_MONOMER | -
MNXR37931_i | a cis-Δ3-decenoyl-[acp] + a malonyl-[acp] <=> a 3-oxo-cis-Δ5-dodecenoyl-[acp] + CO(2) + holo-[acyl-carrier protein] | intracellular | - | MetaCyc_GJI9_2845_MONOMER | -